One subsystem of EMBL GEMs Butyricicoccus pullicaecorum 1 2, a genome-scale metabolic model of Butyricicoccus pullicaecorum 1 2: 101 reactions and 35 genes.
The model file names no subsystems; reactions are grouped by the subsystem or pathway that their identifiers have in BiGG, VMH, KEGG or MetaCyc, so a group may be only a fragment of its pathway.

1. 3-oxoacyl-[acyl-carrier-protein] reductase (n-C4:0), EC 1.1.1.100
   Acetoacetyl-ACP + H+ + NADPH <-> (3R)-3-Hydroxyacyl-[acyl-carrier protein] + NADP+  (cytosol)
   Genes: WP_016146336.1 or WP_016146641.1 or B5F17_RS11800 [WP_016148559_1]

2. 3-hydroxyacyl-[acyl-carrier-protein] dehydratase (n-C4:0), EC 4.2.1.58
   (3R)-3-Hydroxyacyl-[acyl-carrier protein] -> But-2-enoyl-[acyl-carrier protein] + H2O  (cytosol)
   Genes: fabZ [WP_016146638_1]

3. Enoyl-[acyl-carrier-protein] reductase (NADH) (n-C4:0), EC 2.3.1.-
   But-2-enoyl-[acyl-carrier protein] + H+ + NADH -> Butyryl-ACP (n-C4:0ACP) + NAD+  (cytosol)
   Genes: fabK [WP_016146642_1]

4. 3-oxoacyl-[acyl-carrier-protein] synthase (n-C6:0), EC 2.3.1.86
   Butyryl-ACP (n-C4:0ACP) + H+ + Malonyl-[acyl-carrier protein] -> 3-Oxohexanoyl-[acyl-carrier protein] + Acyl carrier protein + CO2  (cytosol)
   Genes: WP_016146640.1 or WP_016146643.1 or WP_040333147.1

5. 3-oxoacyl-[acyl-carrier-protein] reductase (n-C6:0), EC 2.3.1.86
   3-Oxohexanoyl-[acyl-carrier protein] + H+ + NADPH <-> (R)-3-Hydroxyhexanoyl-[acyl-carrier protein] + NADP+  (cytosol)
   Genes: WP_016146336.1 or WP_016146641.1 or B5F17_RS11800 [WP_016148559_1]

6. 3-hydroxyacyl-[acyl-carrier-protein] dehydratase (n-C6:0), EC 4.2.1.59
   (R)-3-Hydroxyhexanoyl-[acyl-carrier protein] -> H2O + Trans-Hex-2-enoyl-[acyl-carrier protein]  (cytosol)
   Genes: fabZ [WP_016146638_1]

7. Enoyl-[acyl-carrier-protein] reductase (NADH) (n-C6:0), EC 2.3.1.-
   H+ + NADH + Trans-Hex-2-enoyl-[acyl-carrier protein] -> Hexanoyl-ACP (n-C6:0ACP) + NAD+  (cytosol)
   Genes: fabK [WP_016146642_1]

8. 3-oxoacyl-[acyl-carrier-protein] synthase (n-C8:0), EC 2.3.1.86
   H+ + Hexanoyl-ACP (n-C6:0ACP) + Malonyl-[acyl-carrier protein] -> 3-Oxooctanoyl-[acyl-carrier protein] + Acyl carrier protein + CO2  (cytosol)
   Genes: WP_016146640.1 or WP_016146643.1 or WP_040333147.1

9. 3-oxoacyl-[acyl-carrier-protein] reductase (n-C8:0), EC 2.3.1.86
   3-Oxooctanoyl-[acyl-carrier protein] + H+ + NADPH <-> (R)-3-Hydroxyoctanoyl-[acyl-carrier protein] + NADP+  (cytosol)
   Genes: WP_016146336.1 or WP_016146641.1 or B5F17_RS11800 [WP_016148559_1]

10. 3-hydroxyacyl-[acyl-carrier-protein] dehydratase (n-C8:0), EC 4.2.1.59
   (R)-3-Hydroxyoctanoyl-[acyl-carrier protein] -> H2O + Trans-Oct-2-enoyl-[acyl-carrier protein]  (cytosol)
   Genes: fabZ [WP_016146638_1]

11. Enoyl-[acyl-carrier-protein] reductase (NADH) (n-C8:0), EC 2.3.1.-
   H+ + NADH + Trans-Oct-2-enoyl-[acyl-carrier protein] -> NAD+ + Octanoyl-ACP (n-C8:0ACP)  (cytosol)
   Genes: fabK [WP_016146642_1]

12. 3-oxoacyl-[acyl-carrier-protein] synthase (n-C10:0), EC 2.3.1.86
   H+ + Malonyl-[acyl-carrier protein] + Octanoyl-ACP (n-C8:0ACP) -> 3-Oxodecanoyl-[acyl-carrier protein] + Acyl carrier protein + CO2  (cytosol)
   Genes: WP_016146640.1 or WP_016146643.1 or WP_040333147.1

13. 3-oxoacyl-[acyl-carrier-protein] reductase (n-C10:0), EC 2.3.1.86
   3-Oxodecanoyl-[acyl-carrier protein] + H+ + NADPH <-> (R)-3-Hydroxydecanoyl-[acyl-carrier protein] + NADP+  (cytosol)
   Genes: WP_016146336.1 or WP_016146641.1 or B5F17_RS11800 [WP_016148559_1]

14. 3-hydroxyacyl-[acyl-carrier-protein] dehydratase (n-C10:0), EC 4.2.1.59
   (R)-3-Hydroxydecanoyl-[acyl-carrier protein] -> H2O + Trans-Dec-2-enoyl-[acyl-carrier protein]  (cytosol)
   Genes: fabZ [WP_016146638_1]

15. Enoyl-[acyl-carrier-protein] reductase (NADH) (n-C10:0), EC 2.3.1.-
   H+ + NADH + Trans-Dec-2-enoyl-[acyl-carrier protein] -> Decanoyl-ACP (n-C10:0ACP) + NAD+  (cytosol)
   Genes: fabK [WP_016146642_1]

16. 3-oxoacyl-[acyl-carrier-protein] synthase (n-C12:0), EC 2.3.1.86
   Decanoyl-ACP (n-C10:0ACP) + H+ + Malonyl-[acyl-carrier protein] -> 3-Oxododecanoyl-[acyl-carrier protein] + Acyl carrier protein + CO2  (cytosol)
   Genes: WP_016146640.1 or WP_016146643.1 or WP_040333147.1

17. 3-oxoacyl-[acyl-carrier-protein] reductase (n-C12:0), EC 2.3.1.86
   3-Oxododecanoyl-[acyl-carrier protein] + H+ + NADPH <-> (R)-3-Hydroxydodecanoyl-[acyl-carrier protein] + NADP+  (cytosol)
   Genes: WP_016146336.1 or WP_016146641.1 or B5F17_RS11800 [WP_016148559_1]

18. 3-hydroxyacyl-[acyl-carrier-protein] dehydratase (n-C12:0), EC 4.2.1.59
   (R)-3-Hydroxydodecanoyl-[acyl-carrier protein] -> H2O + Trans-Dodec-2-enoyl-[acyl-carrier protein]  (cytosol)
   Genes: fabZ [WP_016146638_1]

19. Enoyl-[acyl-carrier-protein] reductase (NADH) (n-C12:0), EC 2.3.1.-
   H+ + NADH + Trans-Dodec-2-enoyl-[acyl-carrier protein] -> Dodecanoyl-ACP (n-C12:0ACP) + NAD+  (cytosol)
   Genes: fabK [WP_016146642_1]

20. 3-oxoacyl-[acyl-carrier-protein] synthase (n-C14:0), EC 2.3.1.86
   Dodecanoyl-ACP (n-C12:0ACP) + H+ + Malonyl-[acyl-carrier protein] -> 3-Oxotetradecanoyl-[acyl-carrier protein] + Acyl carrier protein + CO2  (cytosol)
   Genes: WP_016146640.1 or WP_016146643.1 or WP_040333147.1

21. 3-oxoacyl-[acyl-carrier-protein] reductase (n-C14:0), EC 2.3.1.86
   3-Oxotetradecanoyl-[acyl-carrier protein] + H+ + NADPH <-> (R)-3-Hydroxytetradecanoyl-[acyl-carrier protein] + NADP+  (cytosol)
   Genes: WP_016146336.1 or WP_016146641.1 or B5F17_RS11800 [WP_016148559_1]

22. 3-hydroxyacyl-[acyl-carrier-protein] dehydratase (n-C14:0), EC 4.2.1.59
   (R)-3-Hydroxytetradecanoyl-[acyl-carrier protein] -> H2O + Trans-Tetradec-2-enoyl-[acyl-carrier protein]  (cytosol)
   Genes: fabZ [WP_016146638_1]

23. Enoyl-[acyl-carrier-protein] reductase (NADH) (n-C14:0), EC 2.3.1.-
   H+ + NADH + Trans-Tetradec-2-enoyl-[acyl-carrier protein] -> Myristoyl-ACP (n-C14:0ACP) + NAD+  (cytosol)
   Genes: fabK [WP_016146642_1]

24. 3-oxoacyl-[acyl-carrier-protein] synthase (n-C16:0), EC 2.3.1.86
   H+ + Malonyl-[acyl-carrier protein] + Myristoyl-ACP (n-C14:0ACP) -> 3-Oxohexadecanoyl-[acyl-carrier protein] + Acyl carrier protein + CO2  (cytosol)
   Genes: WP_016146640.1 or WP_016146643.1 or WP_040333147.1

25. 3-oxoacyl-[acyl-carrier-protein] reductase (n-C16:0), EC 2.3.1.86
   3-Oxohexadecanoyl-[acyl-carrier protein] + H+ + NADPH <-> R-3-hydroxypalmitoyl-[acyl-carrier protein] + NADP+  (cytosol)
   Genes: WP_016146336.1 or WP_016146641.1 or B5F17_RS11800 [WP_016148559_1]

26. 3-hydroxyacyl-[acyl-carrier-protein] dehydratase (n-C16:0), EC 4.2.1.59
   R-3-hydroxypalmitoyl-[acyl-carrier protein] -> H2O + Trans-Hexadec-2-enoyl-[acyl-carrier protein]  (cytosol)
   Genes: fabZ [WP_016146638_1]

27. Enoyl-[acyl-carrier-protein] reductase (NADH) (n-C16:0), EC 1.3.1.9
   H+ + NADH + Trans-Hexadec-2-enoyl-[acyl-carrier protein] -> NAD+ + Palmitoyl-ACP (n-C16:0ACP)  (cytosol)
   Genes: fabK [WP_016146642_1]

28. 3-oxoacyl-[acyl-carrier-protein] synthase (n-C18:0), EC 2.3.1.41
   H+ + Malonyl-[acyl-carrier protein] + Palmitoyl-ACP (n-C16:0ACP) -> 3-Oxooctadecanoyl-[acyl-carrier protein] + Acyl carrier protein + CO2  (cytosol)
   Genes: WP_016146640.1 or WP_016146643.1 or WP_040333147.1

29. 3-oxoacyl-[acyl-carrier-protein] reductase (n-C18:0), EC 1.1.1.100
   3-Oxooctadecanoyl-[acyl-carrier protein] + H+ + NADPH <-> (R)-3-Hydroxyoctadecanoyl-[acyl-carrier protein] + NADP+  (cytosol)
   Genes: WP_016146336.1 or WP_016146641.1 or B5F17_RS11800 [WP_016148559_1]

30. 3-hydroxyacyl-[acyl-carrier-protein] dehydratase (n-C18:0), EC 4.2.1.61
   (R)-3-Hydroxyoctadecanoyl-[acyl-carrier protein] -> H2O + Trans-octadec-2-enoyl-[acyl-carrier protein]  (cytosol)
   Genes: fabZ [WP_016146638_1]

31. Enoyl-[acyl-carrier-protein] reductase (NADH) (n-C18:0), EC 1.3.1.9
   H+ + NADH + Trans-octadec-2-enoyl-[acyl-carrier protein] -> NAD+ + Octadecanoyl-ACP (n-C18:0ACP)  (cytosol)
   Genes: fabK [WP_016146642_1]

32. Acyl-[acyl-carrier-protein] synthetase (n-C14:0), EC 6.2.1.20
   Acyl carrier protein + ATP + Tetradecanoate (n-C14:0) -> AMP + Myristoyl-ACP (n-C14:0ACP) + Diphosphate  (cytosol)
   Genes: WP_016147932.1

33. Acyl-[acyl-carrier-protein] synthetase  (n-C16:0), EC 6.2.1.20
   Acyl carrier protein + ATP + Hexadecanoate (n-C16:0) -> AMP + Palmitoyl-ACP (n-C16:0ACP) + Diphosphate  (cytosol)
   Genes: WP_016147932.1

34. Acyl-[acyl-carrier-protein] synthetase  (n-C16:1)
   Acyl carrier protein + ATP + Hexadecenoate (n-C16:1) -> AMP + Cis-hexadec-9-enoyl-[acyl-carrier protein] (n-C16:1) + Diphosphate  (cytosol)
   Genes: WP_016147932.1

35. 3-oxoacyl-[acyl-carrier-protein] synthase (n-C18:1), EC 2.3.1.179
   H+ + Cis-hexadec-9-enoyl-[acyl-carrier protein] (n-C16:1) + Malonyl-[acyl-carrier protein] -> 3-oxo-cis-vacc-11-enoyl-[acyl-carrier protein] + Acyl carrier protein + CO2  (cytosol)
   Genes: WP_016146640.1 or WP_016146643.1 or WP_040333147.1

36. 3-oxoacyl-[acyl-carrier-protein] reductase (n-C18:1), EC 1.1.1.100
   3-oxo-cis-vacc-11-enoyl-[acyl-carrier protein] + H+ + NADPH -> (R)-3-hydroxy-cis-vacc-11-enoyl-[acyl-carrier protein] + NADP+  (cytosol)
   Genes: WP_016146336.1 or WP_016146641.1 or B5F17_RS11800 [WP_016148559_1]

37. 3-hydroxyacyl-[acyl-carrier-protein] dehydratase (n-C18:1), EC 4.2.1.61
   (R)-3-hydroxy-cis-vacc-11-enoyl-[acyl-carrier protein] -> H2O + Trans-3-cis-11-vacceoyl-[acyl-carrier protein]  (cytosol)
   Genes: fabZ [WP_016146638_1]

38. Enoyl-[acyl-carrier-protein] reductase (NADH) (n-C18:1), EC 1.3.1.9
   H+ + NADH + Trans-3-cis-11-vacceoyl-[acyl-carrier protein] -> NAD+ + Cis-octadec-11-enoyl-[acyl-carrier protein] (n-C18:1)  (cytosol)
   Genes: fabK [WP_016146642_1]

39. Acyl-[acyl-carrier-protein] synthetase  (n-C18:1)
   Acyl carrier protein + ATP + Octadecenoate (n-C18:1) -> AMP + Cis-octadec-11-enoyl-[acyl-carrier protein] (n-C18:1) + Diphosphate  (cytosol)
   Genes: WP_016147932.1

40. Acyl-[acyl-carrier-protein] synthetase  (n-C18:0), EC 6.2.1.20
   Acyl carrier protein + ATP + Octadecanoate (n-C18:0) -> AMP + Octadecanoyl-ACP (n-C18:0ACP) + Diphosphate  (cytosol)
   Genes: WP_016147932.1

41. Acyl-[acyl-carrier-protein] synthetase  (n-C12:0), EC 6.2.1.
   Acyl carrier protein + ATP + Dodecanoate (n-C12:0) -> AMP + Dodecanoyl-ACP (n-C12:0ACP) + Diphosphate  (cytosol)
   Genes: WP_016147932.1

42. Acyl-[acyl-carrier-protein] synthetase  (n-C10:0), EC 6.2.1.20
   Acyl carrier protein + ATP + Decanoate (n-C10:0) -> AMP + Decanoyl-ACP (n-C10:0ACP) + Diphosphate  (cytosol)
   Genes: WP_016147932.1

43. Fatty-acyl-ACP hydrolase, EC 3.1.2.21
   Decanoyl-ACP (n-C10:0ACP) + H2O -> Acyl carrier protein + Decanoate (n-C10:0) + H+  (cytosol)

44. Acyl-[acyl-carrier-protein] synthetase  (n-C8:0), EC 6.2.1.
   Acyl carrier protein + ATP + Octanoate (n-C8:0) -> AMP + Octanoyl-ACP (n-C8:0ACP) + Diphosphate  (cytosol)
   Genes: WP_016147932.1

45. Fatty-acyl-ACP hydrolase, EC 3.1.2.21
   H2O + Octanoyl-ACP (n-C8:0ACP) -> Acyl carrier protein + H+ + Octanoate (n-C8:0)  (cytosol)

46. Trans-2-decenoyl-ACP isomerase
   Trans-Dec-2-enoyl-[acyl-carrier protein] <-> Cis-dec-3-enoyl-[acyl-carrier protein] (n-C10:1)  (cytosol)

47. 3-oxoacyl-[acyl-carrier-protein] synthase (n-C12:1), EC 2.3.1.41
   Cis-dec-3-enoyl-[acyl-carrier protein] (n-C10:1) + H+ + Malonyl-[acyl-carrier protein] -> 3-oxo-cis-dodec-5-enoyl-[acyl-carrier protein] + Acyl carrier protein + CO2  (cytosol)
   Genes: WP_016146640.1 or WP_016146643.1

48. 3-oxoacyl-[acyl-carrier-protein] reductase (n-C12:1), EC 1.1.1.100
   3-oxo-cis-dodec-5-enoyl-[acyl-carrier protein] + H+ + NADPH -> (R)-3-hydroxy-cis-dodec-5-enoyl-[acyl-carrier protein] + NADP+  (cytosol)
   Genes: WP_016146336.1 or WP_016146641.1 or B5F17_RS11800 [WP_016148559_1]

49. 3-hydroxyacyl-[acyl-carrier-protein] dehydratase (n-C12:1), EC 4.2.1.61
   (R)-3-hydroxy-cis-dodec-5-enoyl-[acyl-carrier protein] -> H2O + Trans-3-cis-5-dodecenoyl-[acyl-carrier protein]  (cytosol)
   Genes: fabZ [WP_016146638_1]

50. Enoyl-[acyl-carrier-protein] reductase (NADH) (n-C12:1), EC 1.3.1.9
   H+ + NADH + Trans-3-cis-5-dodecenoyl-[acyl-carrier protein] -> Cis-dodec-5-enoyl-[acyl-carrier protein] (n-C12:1) + NAD+  (cytosol)
   Genes: fabK [WP_016146642_1]

51. 3-oxoacyl-[acyl-carrier-protein] synthase (n-C14:1), EC 2.3.1.41
   Cis-dodec-5-enoyl-[acyl-carrier protein] (n-C12:1) + H+ + Malonyl-[acyl-carrier protein] -> 3-oxo-cis-myristol-7-eoyl-[acyl-carrier protein] + Acyl carrier protein + CO2  (cytosol)
   Genes: WP_016146640.1 or WP_016146643.1

52. 3-oxoacyl-[acyl-carrier-protein] reductase (n-C14:1), EC 1.1.1.100
   3-oxo-cis-myristol-7-eoyl-[acyl-carrier protein] + H+ + NADPH -> (R)-3-hydroxy-cis-myristol-7-eoyl-[acyl-carrier protein] + NADP+  (cytosol)
   Genes: WP_016146336.1 or WP_016146641.1 or B5F17_RS11800 [WP_016148559_1]

53. 3-hydroxyacyl-[acyl-carrier-protein] dehydratase (n-C14:1), EC 4.2.1.61
   (R)-3-hydroxy-cis-myristol-7-eoyl-[acyl-carrier protein] -> H2O + Trans-3-cis-7-myristoleoyl-[acyl-carrier protein]  (cytosol)
   Genes: fabZ [WP_016146638_1]

54. Enoyl-[acyl-carrier-protein] reductase (NADH) (n-C14:1), EC 1.3.1.9
   H+ + NADH + Trans-3-cis-7-myristoleoyl-[acyl-carrier protein] -> NAD+ + Cis-tetradec-7-enoyl-[acyl-carrier protein] (n-C14:1)  (cytosol)
   Genes: fabK [WP_016146642_1]

55. 3-oxoacyl-[acyl-carrier-protein] synthase (n-C16:1), EC 2.3.1.41
   H+ + Malonyl-[acyl-carrier protein] + Cis-tetradec-7-enoyl-[acyl-carrier protein] (n-C14:1) -> 3-oxo-cis-palm-9-eoyl-[acyl-carrier protein] + Acyl carrier protein + CO2  (cytosol)
   Genes: WP_016146640.1 or WP_016146643.1

56. 3-oxoacyl-[acyl-carrier-protein] reductase (n-C16:1), EC 1.1.1.100
   3-oxo-cis-palm-9-eoyl-[acyl-carrier protein] + H+ + NADPH -> (R)-3-hydroxy-cis-palm-9-eoyl-[acyl-carrier protein] + NADP+  (cytosol)
   Genes: WP_016146336.1 or WP_016146641.1 or B5F17_RS11800 [WP_016148559_1]

57. 3-hydroxyacyl-[acyl-carrier-protein] dehydratase (n-C16:1), EC 4.2.1.61
   (R)-3-hydroxy-cis-palm-9-eoyl-[acyl-carrier protein] -> H2O + Trans-3-cis-9-palmitoleoyl-[acyl-carrier protein]  (cytosol)
   Genes: fabZ [WP_016146638_1]

58. Enoyl-[acyl-carrier-protein] reductase (NADH) (n-C16:1), EC 1.3.1.9
   H+ + NADH + Trans-3-cis-9-palmitoleoyl-[acyl-carrier protein] -> Cis-hexadec-9-enoyl-[acyl-carrier protein] (n-C16:1) + NAD+  (cytosol)
   Genes: fabK [WP_016146642_1]

59. D-alanine-D-alanine ligase (reversible), EC 6.3.2.4
   2 D-Alanine + ATP <-> ADP + D-Alanyl-D-alanine + H+ + Phosphate  (cytosol)
   Genes: WP_016148818.1

60. UDP-N-acetylmuramoyl-L-alanyl-D-glutamyl-meso-2,6-diaminopimeloyl-D-alanyl-D-alanine synthetase, EC 6.3.2.10
   D-Alanyl-D-alanine + ATP + UDP-N-acetylmuramoyl-L-alanyl-D-gamma-glutamyl-meso-2,6-diaminopimelate -> ADP + H+ + Phosphate + UDP-N-acetylmuramoyl-L-alanyl-D-glutamyl-meso-2,6-diaminopimeloyl-D-alanyl-D-alanine  (cytosol)
   Genes: WP_016148668.1

61. Phospho-N-acetylmuramoyl-pentapeptide-transferase (meso-2,6-diaminopimelate), EC 2.7.8.13
   Undecaprenyl phosphate + UDP-N-acetylmuramoyl-L-alanyl-D-glutamyl-meso-2,6-diaminopimeloyl-D-alanyl-D-alanine -> Undecaprenyl-diphospho-N-acetylmuramoyl-L-alanyl-D-glutamyl-meso-2,6-diaminopimeloyl-D-alanyl-D-alanine + UMP  (cytosol)
   Genes: mraY [WP_016148667_1]

62. UDP-N-acetylglucosamine-N-acetylmuramyl-(pentapeptide)pyrophosphoryl-undecaprenol N-acetylglucosamine transferase, EC 2.4.1.227
   UDP-N-acetyl-D-glucosamine + Undecaprenyl-diphospho-N-acetylmuramoyl-L-alanyl-D-glutamyl-meso-2,6-diaminopimeloyl-D-alanyl-D-alanine -> H+ + Undecaprenyl-diphospho-N-acetylmuramoyl-(N-acetylglucosamine)-L-ala-D-glu-meso-2,6-diaminopimeloyl-D-ala-D-ala + UDP  (cytosol)
   Genes: WP_016147673.1 or WP_016148665.1

63. Ethanolamine ammonia-lyase, EC 4.3.1.7
   Ethanolamine -> Acetaldehyde + Ammonium  (cytosol)
   Genes: eutC [WP_016147387_1] and WP_016147388.1

64. Fatty-acid-CoA thioesterase (decanoate), EC 3.1.2.2
   Decanoyl-CoA (n-C10:0CoA) + H2O -> CoA + Decanoate (n-C10:0) + H+  (cytosol)

65. Fatty-acid-CoA ligase (dodecanoate transport via vectoral Co-A coupling)
   ATP [cytosol] + CoA [cytosol] + Dodecanoate (n-C12:0) [periplasm] + H+ [periplasm] -> AMP [cytosol] + Dodecanoyl-CoA (n-C12:0CoA) [cytosol] + H+ [cytosol] + Diphosphate [cytosol]
   Genes: WP_040333166.1

66. Fatty-acid-CoA thioesterase (dodecanoate), EC 3.1.2.2
   Dodecanoyl-CoA (n-C12:0CoA) + H2O -> CoA + Dodecanoate (n-C12:0) + H+  (cytosol)

67. Fatty-acid-CoA ligase (tetradecanoate transport via vectoral Co-A coupling)
   ATP [cytosol] + CoA [cytosol] + H+ [periplasm] + Tetradecanoate (n-C14:0) [periplasm] -> AMP [cytosol] + H+ [cytosol] + Diphosphate [cytosol] + Tetradecanoyl-CoA (n-C14:0CoA) [cytosol]
   Genes: WP_040333166.1

68. Fatty-acid-CoA thioesterase (tetradecanoate), EC 3.1.2.2
   H2O + Tetradecanoyl-CoA (n-C14:0CoA) -> CoA + H+ + Tetradecanoate (n-C14:0)  (cytosol)

69. Fatty-acid-CoA ligase (tetradecenoate transport via vectoral Co-A coupling)
   ATP [cytosol] + CoA [cytosol] + H+ [periplasm] + Tetradecenoate (n-C14:1) [periplasm] -> AMP [cytosol] + H+ [cytosol] + Diphosphate [cytosol] + Tetradecenoyl-CoA (n-C14:1CoA) [cytosol]
   Genes: WP_040333166.1

70. Fatty-acid-CoA thioesterase (tetradecenoate)
   H2O + Tetradecenoyl-CoA (n-C14:1CoA) -> CoA + H+ + Tetradecenoate (n-C14:1)  (cytosol)

71. Fatty-acid-CoA ligase (hexadecanoate transport via vectoral Co-A coupling)
   ATP [cytosol] + CoA [cytosol] + H+ [periplasm] + Hexadecanoate (n-C16:0) [periplasm] -> AMP [cytosol] + H+ [cytosol] + Palmitoyl-CoA (n-C16:0CoA) [cytosol] + Diphosphate [cytosol]
   Genes: WP_040333166.1

72. Fatty-acid-CoA ligase (hexadecenoate transport via vectoral Co-A coupling)
   ATP [cytosol] + CoA [cytosol] + H+ [periplasm] + Hexadecenoate (n-C16:1) [periplasm] -> AMP [cytosol] + H+ [cytosol] + Hexadecenoyl-CoA (n-C16:1CoA) [cytosol] + Diphosphate [cytosol]
   Genes: WP_040333166.1

73. Fatty-acid-CoA thioesterase (hexadecenoate)
   H2O + Hexadecenoyl-CoA (n-C16:1CoA) -> CoA + H+ + Hexadecenoate (n-C16:1)  (cytosol)

74. Fatty-acid-CoA ligase (octadecanoate transport via vectoral Co-A coupling)
   ATP [cytosol] + CoA [cytosol] + H+ [periplasm] + Octadecanoate (n-C18:0) [periplasm] -> AMP [cytosol] + H+ [cytosol] + Diphosphate [cytosol] + Stearoyl-CoA (n-C18:0CoA) [cytosol]
   Genes: WP_040333166.1

75. Fatty-acid-CoA ligase (octadecenoate transport via vectoral Co-A coupling)
   ATP [cytosol] + CoA [cytosol] + H+ [periplasm] + Octadecenoate (n-C18:1) [periplasm] -> AMP [cytosol] + H+ [cytosol] + Octadecenoyl-CoA (n-C18:1CoA) [cytosol] + Diphosphate [cytosol]
   Genes: WP_040333166.1

76. Fatty-acid-CoA thioesterase (octadecenoate)
   H2O + Octadecenoyl-CoA (n-C18:1CoA) -> CoA + H+ + Octadecenoate (n-C18:1)  (cytosol)

77. Fatty-acid-CoA ligase (hexanoate transport via vectoral Co-A coupling)
   ATP [cytosol] + CoA [cytosol] + H+ [periplasm] + Hexanoate (n-C6:0) [periplasm] -> AMP [cytosol] + H+ [cytosol] + Hexanoyl-CoA (n-C6:0CoA) [cytosol] + Diphosphate [cytosol]
   Genes: WP_040333166.1

78. Glucosamine-1-phosphate N-acetyltransferase, EC 2.3.1.157
   Acetyl-CoA + D-Glucosamine 1-phosphate -> N-Acetyl-D-glucosamine 1-phosphate + CoA + H+  (cytosol)
   Genes: WP_016146365.1

79. UDP-N-acetylglucosamine diphosphorylase, EC 2.7.7.23
   N-Acetyl-D-glucosamine 1-phosphate + H+ + UTP -> Diphosphate + UDP-N-acetyl-D-glucosamine  (cytosol)
   Genes: WP_016146365.1

80. UDP-N-acetylglucosamine 1-carboxyvinyltransferase, EC 2.5.1.7
   Phosphoenolpyruvate + UDP-N-acetyl-D-glucosamine -> Phosphate + UDP-N-acetyl-3-O-(1-carboxyvinyl)-D-glucosamine  (cytosol)
   Genes: B5F17_RS08610 [WP_016146384_1]

81. UDP-N-acetylenolpyruvoylglucosamine reductase, EC 1.3.1.98
   H+ + NADPH + UDP-N-acetyl-3-O-(1-carboxyvinyl)-D-glucosamine -> NADP+ + UDP-N-acetylmuramate  (cytosol)
   Genes: WP_016146329.1

82. UDP-N-acetylmuramoyl-L-alanine synthetase, EC 6.3.2.8
   L-Alanine + ATP + UDP-N-acetylmuramate -> ADP + H+ + Phosphate + UDP-N-acetylmuramoyl-L-alanine  (cytosol)
   Genes: WP_016147672.1

83. UDP-N-acetylmuramoyl-L-alanyl-D-glutamate synthetase, EC 6.3.2.9
   ATP + D-Glutamate + UDP-N-acetylmuramoyl-L-alanine -> ADP + H+ + Phosphate + UDP-N-acetylmuramoyl-L-alanyl-D-glutamate  (cytosol)
   Genes: WP_016147137.1

84. UDP-N-acetylmuramoyl-L-alanyl-D-glutamyl-meso-2,6-diaminopimelate synthetase, EC 6.3.2.13
   Meso-2,6-Diaminoheptanedioate + ATP + UDP-N-acetylmuramoyl-L-alanyl-D-glutamate -> ADP + H+ + Phosphate + UDP-N-acetylmuramoyl-L-alanyl-D-gamma-glutamyl-meso-2,6-diaminopimelate  (cytosol)
   Genes: WP_016148669.1

85. Glutamine-fructose-6-phosphate transaminase, EC 2.6.1.16
   D-Fructose 6-phosphate + L-Glutamine -> D-Glucosamine 6-phosphate + L-Glutamate  (cytosol)
   Genes: WP_016146810.1 or WP_016147896.1 or WP_016148223.1 or WP_016149126.1

86. Phosphoglucosamine mutase, EC 5.4.2.10
   D-Glucosamine 1-phosphate <-> D-Glucosamine 6-phosphate  (cytosol)
   Genes: WP_016146811.1

87. Glutamate racemase, EC 5.1.1.3
   D-Glutamate <-> L-Glutamate  (cytosol)
   Genes: murI [WP_016148817_1]

88. Murein D,D-carboxypeptidase (murein5p3p) (periplasm), EC 3.4.16.4
   H2O + Two linked disacharide pentapeptide and tripeptide murein units (uncrosslinked, middle of chain) -> D-Alanine + Two linked disacharide tetrapeptide and tripeptide murein units (uncrosslinked, middle of chain)  (extracellular space)
   Genes: WP_016148100.1 or WP_016148687.1

89. Myo-inositol 1-phosphatase, EC 3.1.3.25
   H2O + 1D-myo-Inositol 1-phosphate -> Myo-Inositol + Phosphate  (cytosol)
   Genes: WP_016148389.1

90. Murein polymerizing transglycosylase
   2 Undecaprenyl-diphospho-N-acetylmuramoyl-(N-acetylglucosamine)-L-ala-D-glu-meso-2,6-diaminopimeloyl-D-ala-D-ala -> 2 H+ + Two linked disacharide pentapeptide murein units (uncrosslinked, middle of chain) + 2 Undecaprenyl diphosphate  (extracellular space)
   Genes: WP_078689143.1

91. Murein crosslinking transpeptidase 1A:(A2pm->D-ala) (periplasm)
   Two linked disacharide pentapeptide murein units (uncrosslinked, middle of chain) -> D-Alanine + Two disacharide linked murein units, pentapeptide crosslinked tetrapeptide (A2pm->D-ala) (middle of chain)  (extracellular space)
   Genes: WP_078689143.1

92. Murein D,D-carboxypeptidase (murein5px4p) (periplasm), EC 3.4.16.4
   H2O + Two disacharide linked murein units, pentapeptide crosslinked tetrapeptide (A2pm->D-ala) (middle of chain) -> D-Alanine + Two disacharide linked murein units, tetrapeptide corsslinked tetrapeptide (A2pm->D-ala) (middle of chain)  (extracellular space)
   Genes: WP_016148100.1 or WP_016148687.1

93. Murein crosslinking transpeptidase 1B:(A2pm->A2pm) (periplasm)
   Two linked disacharide pentapeptide murein units (uncrosslinked, middle of chain) -> D-Alanyl-D-alanine + Two disacharide linked murein units, pentapeptide corsslinked tripeptide (A2pm->A2pm) (middle of chain)  (extracellular space)
   Genes: WP_078689143.1

94. Murein D,D-carboxypeptidase (murein5p5p) (periplasm), EC 3.4.16.4
   H2O + Two linked disacharide pentapeptide murein units (uncrosslinked, middle of chain) -> D-Alanine + Two linked disacharide pentapeptide and tetrapeptide murein units (uncrosslinked, middle of chain)  (extracellular space)
   Genes: WP_016148100.1 or WP_016148687.1

95. Murein D,D-carboxypeptidase (murein5p4p) (periplasm), EC 3.4.16.4
   H2O + Two linked disacharide pentapeptide and tetrapeptide murein units (uncrosslinked, middle of chain) -> D-Alanine + Two linked disacharide tetrapeptide murein units (uncrosslinked, middle of chain)  (extracellular space)
   Genes: WP_016148100.1 or WP_016148687.1

96. Murein polymerizing transglycosylase 2 (three linked units)
   Two linked disacharide pentapeptide murein units (uncrosslinked, middle of chain) + Undecaprenyl-diphospho-N-acetylmuramoyl-(N-acetylglucosamine)-L-ala-D-glu-meso-2,6-diaminopimeloyl-D-ala-D-ala -> H+ + Three linked disacharide pentapeptide murein units (uncrosslinked, middle of chain) + Undecaprenyl diphosphate  (extracellular space)
   Genes: WP_078689143.1

97. Murein crosslinking transpeptidase 1A:(A2pm->D-ala) (periplasm)
   Three linked disacharide pentapeptide murein units (uncrosslinked, middle of chain) -> 2 D-Alanine + Three disacharide linked murein units (pentapeptide crosslinked tetrapeptide (A2pm->D-ala) tetrapeptide corsslinked tetrapeptide (A2pm->D-ala)) (middle of chain)  (extracellular space)
   Genes: WP_078689143.1

98. Murein D,D-carboxypeptidase (murein5px4px4p) (periplasm), EC 3.4.16.4
   H2O + Three disacharide linked murein units (pentapeptide crosslinked tetrapeptide (A2pm->D-ala) tetrapeptide corsslinked tetrapeptide (A2pm->D-ala)) (middle of chain) -> D-Alanine + Three disacharide linked murein units (tetrapeptide crosslinked tetrapeptide (A2pm->D-ala) & tetrapeptide corsslinked tetrapeptide (A2pm->D-ala)) (middle of chain)  (extracellular space)
   Genes: WP_016148100.1 or WP_016148687.1

99. Undecaprenyl-diphosphatase (periplasm)
   H2O + Undecaprenyl diphosphate -> H+ + Phosphate + Undecaprenyl phosphate  (extracellular space)
   Genes: WP_016149258.1

100. DTDP-4-dehydrorhamnose reductase, EC 1.1.1.133
   DTDP-4-dehydro-6-deoxy-L-mannose + H+ + NADPH -> DTDP-L-rhamnose + NADP+  (cytosol)
   Genes: WP_016149277.1

101. Undecaprenyl-diphosphatase
   H2O + Undecaprenyl diphosphate -> H+ + Phosphate + Undecaprenyl phosphate  (cytosol)
   Genes: WP_016149258.1

Genes: fabZ, WP_016146336.1, WP_016146641.1, B5F17_RS11800, WP_016146640.1, WP_016146643.1, WP_040333147.1, WP_016147932.1, WP_016148818.1, fabK, eutC, WP_016147388.1, WP_040333166.1, WP_016146365.1, WP_016146810.1, WP_016147896.1, WP_016148223.1, WP_016149126.1, murI, WP_078689143.1, WP_016148100.1, WP_016148687.1, WP_016148389.1, mraY, WP_016146811.1, WP_016149277.1, WP_016148669.1, B5F17_RS08610, WP_016147673.1, WP_016148665.1, WP_016147137.1, WP_016147672.1, WP_016146329.1, WP_016149258.1, WP_016148668.1

Subsystem: Cell Envelope Biosynthesis